3,8-divinyl-chlorophyllide a biosynthesis I (aerobic, light-dependent) in an organism or community that the file does not name
Subsystem of Mergem of draft translated to metanetx (mergem v1.1.0) (natJimenez/eukaryo_methods), a genome-scale metabolic model of an organism or community that the file does not name. It holds 3 reactions and 3 genes.
The model file names no subsystems; reactions are grouped by the subsystem or pathway that their identifiers have in BiGG, VMH, KEGG or MetaCyc, so a group may be only a fragment of its pathway.

- uroporphyrinogen-III + 4 H+ -> coproporphyrinogen III + 4 CO2 in the cytosol. uroporphyrinogen decarboxylase, encoded by gp_EGV__NINE____FOUR____SIX____ZERO____THREE______FOUR____SIX______ONE__.
- oxygen + coproporphyrinogen III + 2 H+ -> protoporphyrinogen IX + 2 CO2 + 2 H2O in the cytosol. coproporphyrinogen III oxidase, encoded by gp_EGV__NINE____NINE____SEVEN____ZERO____EIGHT______FOUR____SIX______ONE__.
- protoporphyrinogen IX + 3 oxygen -> protoporphyrin IX + 3 hydrogen peroxide in the cytosol. protoporphyrinogen oxidase, encoded by gp_EGW__ZERO____EIGHT____FIVE____SIX____ZERO______FOUR____SIX______ONE__.